gimme_output (diCenzo-GC/Tn-Core): Glycolysis / Gluconeogenesis
Organism: an organism or community that the file does not name
18 reactions and 24 genes.
The model file names no subsystems; reactions are grouped by the subsystem or pathway that their identifiers have in BiGG, VMH, KEGG or MetaCyc, so a group may be only a fragment of its pathway.

1. 2-Phospho-D-glycerate hydro-lyase, EC 4.2.1.11
   2-Phospho-D-glycerate <=> H2O + Phosphoenolpyruvate  (cytosol)
   Genes: smc01028
   Note: PROTEIN_ASSOCIATION:eno;KEGG_RID:R00658;PROTEIN_CLASS:4.2.1.11

2. ATP:pyruvate O2-phosphotransferase, EC 2.7.1.40
   ATP + Pyruvate <=> ADP + Phosphoenolpyruvate  (cytosol)
   Genes: smc04005
   Note: PROTEIN_ASSOCIATION:pykA;KEGG_RID:R00200;PROTEIN_CLASS:2.7.1.40

3. alpha-D-Glucose 1-phosphate 1,6-phosphomutase, EC 5.4.2.2, 5.4.2.5
   Glucose-1-phosphate <=> D-glucose-6-phosphate  (cytosol)
   Genes: smc03925
   Note: PROTEIN_ASSOCIATION:pgm;KEGG_RID:R00959;PROTEIN_CLASS:5.4.2.2

4. alpha-D-Glucose 6-phosphate ketol-isomerase, EC 5.1.3.15, 5.3.1.9
   D-glucose-6-phosphate <=> beta-D-Glucose 6-phosphate  (cytosol)
   Genes: smc02163
   Note: PROTEIN_ASSOCIATION:pgi;KEGG_RID:R02739;PROTEIN_CLASS:5.1.3.15

5. beta-D-Glucose 6-phosphate ketol-isomerase, EC 5.3.1.9
   beta-D-Glucose 6-phosphate <=> D-fructose-6-phosphate  (cytosol)
   Genes: smc02163
   Note: PROTEIN_ASSOCIATION:pgi;KEGG_RID:R03321;PROTEIN_CLASS:5.3.1.9

6. ATP:D-glucose 6-phosphotransferase, EC 2.7.1.1, 2.7.1.2
   ATP + beta-D-Glucose <=> ADP + beta-D-Glucose 6-phosphate  (cytosol)
   Genes: smc02835
   Note: PROTEIN_ASSOCIATION:glk;KEGG_RID:R01600;PROTEIN_CLASS:2.7.1.1

7. alpha-D-Glucose 1-epimerase, EC 5.1.3.3
   D-Glucose => beta-D-Glucose  (cytosol)
   Genes: smc03798
   Note: PROTEIN_ASSOCIATION:galM;KEGG_RID:R01602;PROTEIN_CLASS:5.1.3.3 Closed in the default model.

8. Acetaldehyde:NAD+ oxidoreductase, EC 1.2.1.3, 1.2.1.5
   Acetaldehyde + H2O + NAD => 2 H+ + Acetate + NADH  (cytosol)
   Genes: sma0796 or sma0220
   Note: PROTEIN_ASSOCIATION:(sma0796 or sma0220);KEGG_RID:R00710;PROTEIN_CLASS:1.2.1.3 Closed in the default model.

9. Acetate:CoA ligase (AMP-forming), EC 6.2.1.1
   H+ + ATP + Acetate + CoA => Acetyl-CoA + PPi + AMP  (cytosol)
   Genes: smc04093 or smc04095 or smc00741
   Note: PROTEIN_ASSOCIATION:(acsA1 or smc04095 or smc00741);KEGG_RID:R00235;PROTEIN_CLASS:6.2.1.1 Closed in the default model.

10. acetyl-CoA:enzyme N6-(dihydrolipoyl)lysine S-acetyltransferase, EC 2.3.1.12
   Acetyl-CoA + Dihydrolipoamide <=> CoA + S-Acetyldihydrolipoamide  (cytosol)
   Genes: smc01032
   Note: PROTEIN_ASSOCIATION:pdhB;KEGG_RID:R02569;PROTEIN_CLASS:2.3.1.12

11. 2-(alpha-Hydroxyethyl)thiamine diphosphate:lipoamide, EC 1.2.4.1
   Lipoamide + 2-Hydroxyethyl-ThPP <=> TPP + S-Acetyldihydrolipoamide  (cytosol)
   Genes: smc01031 and smc01030
   Note: PROTEIN_ASSOCIATION:(pdhAb and pdhAa);KEGG_RID:R03270;PROTEIN_CLASS:1.2.4.1

12. pyruvate:thiamin diphosphate acetaldehydetransferase, EC 1.2.4.1, 2.2.1.6, 4.1.1.1
   H+ + Pyruvate + TPP => CO2 + 2-Hydroxyethyl-ThPP  (cytosol)
   Genes: (smc01431 and smc01430) or (smc01031 and smc01030)
   Note: PROTEIN_ASSOCIATION:((ilvI and ilvH) or (pdhAb and pdhAa));KEGG_RID:R00014;PROTEIN_CLASS:2.2.1.6

13. 2-Phospho-D-glycerate 2,3-phosphomutase, EC 5.4.2.1, 5.4.2.11, 5.4.2.12
   2-Phospho-D-glycerate <=> 3-Phosphoglycerate  (cytosol)
   Genes: smc02838 or smc00006 or sma0527
   Note: PROTEIN_ASSOCIATION:(gpmA or gpmB or sma0527);KEGG_RID:R01518;PROTEIN_CLASS:5.4.2.4

14. ATP:3-phospho-D-glycerate 1-phosphotransferase, EC 2.7.2.3
   H+ + ATP + 3-Phosphoglycerate <=> ADP + 1,3-Bisphospho-D-glycerate  (cytosol)
   Genes: smc03981
   Note: PROTEIN_ASSOCIATION:pgk;KEGG_RID:R01512;PROTEIN_CLASS:2.7.2.3

15. D-Glyceraldehyde-3-phosphate:NADP+ oxidoreductase(phosphorylating), EC 1.2.1.13, 1.2.1.59
   NADPH + 1,3-Bisphospho-D-glycerate => NADP + Phosphate + Glyceraldehyde3-phosphate  (cytosol)
   Genes: smc03979
   Note: PROTEIN_ASSOCIATION:gap;KEGG_RID:R01063;PROTEIN_CLASS:1.2.1.13

16. D-Glyceraldehyde-3-phosphate:NAD+ oxidoreductase(phosphorylating), EC 1.2.1.12, 1.2.1.59
   NAD + Phosphate + Glyceraldehyde3-phosphate <=> NADH + 1,3-Bisphospho-D-glycerate  (cytosol)
   Genes: smc03979
   Note: PROTEIN_ASSOCIATION:gap;KEGG_RID:R01061;PROTEIN_CLASS:1.2.1.13

17. D-Glyceraldehyde-3-phosphate ketol-isomerase, EC 5.3.1.1
   Glyceraldehyde3-phosphate <=> Glycerone-phosphate  (cytosol)
   Genes: smc01614 or smc01023
   Note: PROTEIN_ASSOCIATION:(tpiB or tpiA);KEGG_RID:R01015;PROTEIN_CLASS:5.3.1.1

18. ATP:oxaloacetate carboxy-lyase (transphosphorylating), EC 4.1.1.49
   H+ + ATP + Oxaloacetate => ADP + CO2 + Phosphoenolpyruvate  (cytosol)
   Genes: smc02562
   Note: PROTEIN_ASSOCIATION:pckA;KEGG_RID:R00341;PROTEIN_CLASS:4.1.1.49 Closed in the default model.